2702.194 (emmamglass/bacterialvaginosis_interactions): Valine, leucine and isoleucine degradation
Organism: Gardnerella vaginalis
4 reactions and 3 genes.
The model file names no subsystems; reactions are grouped by the subsystem or pathway that their identifiers have in BiGG, VMH, KEGG or MetaCyc, so a group may be only a fragment of its pathway.
The model names genes by KEGG entries, such as gvg:HMPREF0421_21230. These are probably homologs, not this organism's own genes.

reaction | equation | compartment | EC | gene rule | PMID
Propionyl-Coa Carboxylase | ATP + Propionyl-CoA + H2CO3 → D-methylmalonyl-CoA + ADP + Phosphate + H+ | cytosol | 6.4.1.3 | gvg:HMPREF0421_21230 or gvh:HMPREF9231_0304 | -
Valine Transaminase | L-Valine + 2-Oxoglutarate ⇌ 3-Methyl-2-oxobutanoate + L-Glutamate | cytosol | 2.6.1.42, 2.6.1.6 | gvg:HMPREF0421_20722 | -
Isoleucine Transaminase | L-Isoleucine + 2-Oxoglutarate ⇌ 3MOP + L-Glutamate | cytosol | 2.6.1.42 | gvg:HMPREF0421_20722 | -
BRANCHED-CHAINAMINOTRANSFERLEU-RXN | L-Leucine + 2-Oxoglutarate ⇌ 4MOP + L-Glutamate | cytosol | 2.6.1.42, 2.6.1.6, 2.6.1.67 | gvg:HMPREF0421_20722 | -